Mismatch repair - Xanthomonas campestris pv. raphani
KEGG pathway xcp03430
Organism: Xanthomonas campestris pv. raphani (Prokaryotes > Bacteria > other Gammaproteobacteria > Xanthomonas)
The steps and any description are KEGG's general ones. This genome's genes are matched to them by orthology.
Class: Genetic Information Processing > Replication and repair

DNA mismatch repair (MMR) is a highly conserved biological pathway that plays a key role in maintaining genomic stability. MMR corrects DNA mismatches generated during DNA replication, thereby preventing mutations from becoming permanent in dividing cells. MMR also suppresses homologous recombination and was recently shown to play a role in DNA damage signaling. Defects in MMR are associated with genome-wide instability, predisposition to certain types of cancer including HNPCC, resistance to certain chemotherapeutic agents, and abnormalities in meiosis and sterility in mammalian systems. The Escherichia coli MMR pathway has been extensively studied and is well characterized. In E. coli, the mismatch-activated MutS-MutL-ATP complex licenses MutH to incise the nearest unmethylated GATC sequence. UvrD and an exonuclease generate a gap. This gap is filled by pol III and DNA ligase. The GATC sites are then methylated by Dam. Several human MMR proteins have been identified based on their homology to E. coli MMR proteins. These include human homologs of MutS and MutL. Although E. coli MutS and MutL proteins are homodimers, human MutS and MutL homologs are heterodimers. The role of hemimethylated dGATC sites as a signal for strand discrimination is not conserved from E. coli to human. Human MMR is presumed to be nick-directed in vivo, and is thought to discriminate daughter and template strands using a strand-specific nick.

Genes:
mutS (XCR_1446): DNA mismatch repair protein MutS [K03555]
mutL (XCR_2570): DNA mismatch repair protein MutL [K03572]
uvrD (XCR_0234): DNA helicase II [K03657; EC 5.6.2.4]
XCR_1829: exodeoxyribonuclease I [K01141; EC 3.1.11.1]
xseA (XCR_2575): exodeoxyribonuclease VII, large subunit [K03601; EC 3.1.11.6]
XCR_2941: exodeoxyribonuclease VII small subunit [K03602; EC 3.1.11.6]
recJ (XCR_2099): single-stranded-DNA-specific exonuclease RecJ [K07462; EC 3.1.-.-]
ssb (XCR_3100): single-strand binding protein [K03111]
XCR_1625: DNA polymerase III alpha subunit [K02337; EC 2.7.7.7]
dnaN (XCR_0002): DNA polymerase III, beta subunit [K02338; EC 2.7.7.7]
XCR_1201: DNA polymerase III subunit gamma-tau [K02343; EC 2.7.7.7]
holA (XCR_2963): DNA polymerase III, delta subunit [K02340; EC 2.7.7.7]
XCR_1223: DNA polymerase III delta subunit [K02341; EC 2.7.7.7]
dnaQ (XCR_1188): DNA polymerase III, epsilon subunit [K02342; EC 2.7.7.7]
XCR_0800: DNA polymerase III holoenzyme chi subunit [K02339; EC 2.7.7.7]
ligA (XCR_1849): DNA ligase, NAD-dependent [K01972; EC 6.5.1.2]
